Exchange and demand reactions in Slackia equolifaciens
Subsystem of 498718.3 (emmamglass/ProbioticsAndWomensHealth), a genome-scale metabolic model of Slackia equolifaciens. It holds 52 reactions.

Boundary reactions, extracellular, both ways: K+; Fe2+; Phosphate; Pyridoxol; L-Histidine; Co2+; Ca2+; Riboflavin; Thiamin; BIOT; Nitrate; Tetrathionate; L-Proline; Sulfate; Mg; Deoxyuridine; Mn2+; Nicotinamide; L-Glutamate; L-Tryptophan; PAN; L-Methionine; L-Tyrosine; Na+; Trithionate; L-Phenylalanine; Cl-; D-Fructose; L-Valine; Inosine; L-Leucine; Folate; H+; H2O; Nitrite; Menaquinol 8; D-glucose-6-phosphate; Sulfite; methymenaquinol 7; L-Alanine; L-Arginine; L-Asparagine; L-Aspartate; L-Cysteine; L-Glutamine; Glycine; L-Isoleucine; L-Lysine; L-Serine; L-Threonine; D-Glucose.

Boundary reactions, cytosol, leaves the system: Biomass.